Pathway: ABC transporters - Lactococcus lactis AI06
KEGG pathway llj02010
Organism: Lactococcus lactis AI06 (Prokaryotes > Bacteria > Bacilli > Lactococcus)
Genes are placed on KEGG's reference pathway by orthology. The organism may not use every step.
Class: Environmental Information Processing > Membrane transport

Interactions and regulation (reference wiring, genes placed by orthology)
  Orthophosphate is linked to the complex of pstA/pstB + pstC + pstD + pstE/pstF (relation type not given).
  L-Glutamine is linked to the complex of glnQ + glnP (relation type not given).
  Orthophosphoric monoester is linked to the complex of phnC + phnB/phnE + phnD (relation type not given).
  Teichoic acid is linked to the complex of tagH + tagG (relation type not given).
  Spermidine/Putrescine is linked to the complex of potA/LG36_0897 [potA] + potB/LG36_0896 [potB] + potC/LG36_0895 [potC] + potD/LG36_1214 [potD] (relation type not given).
  L-Cystine is linked to the complex of yjgE + yjgD + yjgC (relation type not given).
  L-Arginine/L-Lysine/L-Histidine is linked to the complex of gltS + ysfF + ysfE (relation type not given).
  Maltose/Maltodextrin is linked to msmK (relation type not given).
  Betaine/Choline/L-Proline is linked to the complex of busAA + busAB (relation type not given).
  Betaine/Choline/L-Proline is linked to the complex of choQ + choS (relation type not given).
  Galactose oligosaccharide/Cyclomaltodextrin/Maltodextrin is linked to the complex of msmK + malG + malF + malE (relation type not given).
  Bacitracin is linked to the complex of ysaC + ysaB (relation type not given).
  Melibiose/Raffinose/Isomaltotriose is linked to the complex of msmK + LG36_1033 [msmG] + LG36_1032 [msmF] + LG36_1031 [msmE] (relation type not given).
  Mannitol/D-Sorbitol is linked to msmK (relation type not given).
  D-Methionine is linked to the complex of ydcB + ydcC + plpA group (plpA, plpB, plpC, plpD) (relation type not given).
  Sucrose/Maltose/alpha,alpha-Trehalose is linked to msmK (relation type not given).
  Aldotetraouronic acid is linked to the complex of ypcH + ypdA + ypcG (relation type not given).
  Oligopeptide is linked to the complex of optF + optD + optC + optB + optS/optA/yfcG (relation type not given).
  Cellobiose is linked to the complex of msmK + LG36_1095 [cebG] + LG36_1094 [cebF] + LG36_1093 [cebE] (relation type not given).
  alpha-1,5-L-Arabinobiose/alpha-1,5-L-Arabinotriose/alpha-1,5-L-Arabinotetraose is linked to msmK (relation type not given).
  Chitobiose is linked to msmK (relation type not given).
  D-Glucose/D-Mannose is linked to msmK (relation type not given).
  Adenosine/Inosine/Uridine is linked to the complex of bmpA + yngG + yngE + yngF (relation type not given).
  Zinc cation is linked to the complex of zitQ + zitP + yndG/zitS (relation type not given).
  Manganese/Zinc cation is linked to the complex of mtsB + mtsC + mtsA (relation type not given).
  AI-2/D-Ribose/D-Xylose is linked to the complex of rbsA + rbsC + rbsB (relation type not given).
  Biotin is linked to bioY/LG36_1736 [bioY] (relation type not given).
  Biotin is linked to the complex of ychF/cbiQ + ychD + bioY/LG36_1736 [bioY] + ychE (relation type not given).

Genes
  potD (LG36_0899): Spermidine/putrescine ABC transporter, spermidine/putrescine-binding protein [K11069]
  LG36_1214: Spermidine/putrescine ABC transporter, substrate-binding protein PotD [K11069]
  LG36_0895: Spermidine/putrescine ABC transporter, permease protein [K11070]
  potC (LG36_1215): Spermidine/putrescine ABC transporter, permease protein PotC [K11070]
  LG36_0896: Spermidine/putrescine ABC transporter, permease protein [K11071]
  potB (LG36_1216): Spermidine/putrescine ABC transporter, permease protein PotB [K11071]
  LG36_0897: Spermidine/putrescine ABC transporter ATP-binding subunit [K11072; EC 7.6.2.11]
  potA (LG36_1217): Spermidine/putrescine import ATP-binding proteinPotA [K11072; EC 7.6.2.11]
  busAB (LG36_0928): Glycine betaine/carnitine/choline ABC transporter, permease and substrate-binding protein [K02001, K02002]
  busAA (LG36_0927): Glycine betaine/carnitine/choline ABC transporter, ATP-binding protein [K02000; EC 7.6.2.9]
  choS (LG36_0827): Glycine betaine ABC transporter, permease and substrate-binding protein [K05845, K05846]
  choQ (LG36_0826): Glycine betaine ABC transporter, ATP-binding protein [K05847; EC 7.6.2.9]
  msmK (LG36_0420): Multiple sugar ABC transporter, ATP-binding protein MsmK [K10112; EC 7.5.2.-]
  malE (LG36_1633): Maltose ABC transporter, substrate binding protein [K15770]
  malF (LG36_1634): Maltose ABC transporter, permease protein [K15771]
  malG (LG36_1635): Maltose ABC transporter, permease protein [K15772]
  LG36_1031: Sugar ABC transporter, substrate-binding protein [K10117]
  LG36_1032: Sugar ABC transporter, permease protein [K10118]
  LG36_1033: Sugar ABC transporter, permease protein [K10119]
  ypcG (LG36_0882): Sugar ABC transporter, substrate-binding protein [K17318]
  ypdA (LG36_0880): Sugar ABC transporter, permease protein [K17319]
  ypcH (LG36_0881): Sugar ABC transporter, permease protein [K17320]
  LG36_1093: Sugar ABC-type transporter, substrate-binding protein [K10240]
  LG36_1094: Sugar ABC-type transporter, permease [K10241]
  LG36_1095: alpha-xyloside ABC transporter, permease component [K10242]
  bmpA (LG36_0942): Basic membrane lipoprotein [K07335]
  yngF (LG36_1055): Nucleoside ABC transporter, permease protein [K23535]
  yngG (LG36_1054): Nucleoside ABC transporter, permease protein [K23536]
  yngE (LG36_1056): Nucleoside ABC transporter, ATP-binding protein [K23537]
  rbsB (LG36_1588): D-ribose transporter subunit RbsB [K10439]
  rbsC (LG36_1589): Ribose ABC transporter, permease protein [K10440]
  rbsA (LG36_1590): Ribose import ATP-binding protein RbsA [K10441; EC 7.5.2.7]
  rbsD (LG36_1591): D-ribose pyranase [K06726; EC 5.4.99.62]
  pstE (LG36_1674): Phosphate ABC transporter, substrate-binding protein [K02040]
  pstF (LG36_1675): Phosphate ABC transporter, substrate-binding protein [K02040]
  pstD (LG36_1673): Phosphate ABC transporter, permease protein [K02037]
  pstC (LG36_1672): Phosphate ABC transporter, permease protein [K02038]
  pstA (LG36_1670): Phosphate import ATP-binding protein PstB [K02036; EC 7.3.2.1]
  pstB (LG36_1671): Phosphate import ATP-binding protein PstB [K02036; EC 7.3.2.1]
  phnD (LG36_0298): Phosphonates ABC transporter, phosphonates-binding protein PhnD [K02044]
  phnB (LG36_0300): Phosphonates ABC transporter, permease protein PhnB [K02042]
  phnE (LG36_0301): Phosphonates ABC transporter, permease protein PhnE [K02042]
  phnC (LG36_0299): phosphonate ABC transporter ATP-binding protein [K02041; EC 7.3.2.2]
  glnP (LG36_1714): Glutamine ABC transporter, permease and substrate-binding protein [K10036, K10037]
  glnQ (LG36_1715): Glutamine ABC transporter, ATP-binding protein [K10038; EC 7.4.2.1]
  yjgC (LG36_1388): Amino acid ABC transporter, substrate-binding protein [K02424]
  yjgD (LG36_1387): Amino acid ABC transporter, permease protein [K10009]
  yjgE (LG36_1386): Amino acid transport, ATP-binding protein [K10010; EC 7.4.2.1]
  gltS (LG36_0488): Glutamate or arginine ABC transporter, substratebinding protein [K23059]
  ysfF (LG36_1751): Polar amino acid ABC transporter, permease protein [K17077]
  ysfE (LG36_1750): Polar amino acid ABC transporter, ATP-binding protein [K23060; EC 7.4.2.1]
  plpA (LG36_0320): Lipoprotein [K02073]
  plpB (LG36_0321): Lipoprotein [K02073]
  plpC (LG36_0322): Lipoprotein [K02073]
  plpD (LG36_0323): Lipoprotein [K02073]
  ydcC (LG36_0325): ABC transporter, permease protein [K02072]
  ydcB (LG36_0324): Methionine import ATP-binding protein MetN [K02071]
  optS (LG36_0346): Oligopeptide ABC transporter, substrate-binding protein [K15580]
  optA (LG36_0347): oligopeptide ABC transporter substrate binding protein [K15580]
  yfcG (LG36_0464): Oligopeptide-binding protein [K15580]
  optB (LG36_0348): Oligopeptide ABC transporter, permease protein [K15581]
  optC (LG36_0349): peptide ABC transporter permease [K15582]
  optD (LG36_0350): Oligopeptide ABC transporter, ATP-binding protein [K15583]
  optF (LG36_0351): Oligopeptide ABC transporter, ATP-binding protein [K10823]
  yndG (LG36_1100): Metal ABC transporter, substrate-binding protein [K09815]
  zitS (LG36_2056): Zinc ABC transporter, substrate-binding protein [K09815]
  zitP (LG36_2054): Zinc ABC transporter, permease protein [K09816]
  zitQ (LG36_2055): Zinc ABC transporter, ATP-binding protein [K09817; EC 7.2.2.20]
  mtsA (LG36_1070): Metal ABC transporter substrate-binding lipoprotein [K19971]
  mtsC (LG36_1069): Manganese ABC transporter, permease protein [K19972]
  mtsB (LG36_1068): Manganese ABC transporter, ATP binding protein [K10830; EC 7.2.2.5]
  LG36_1736: Biotin transporter component [K03523]
  bioY (LG36_0317): Biotin transporter [K03523]
  ychF (LG36_0260): Energy-coupling factor transporter transmembrane protein EcfT [K16785]
  cbiQ (LG36_0328): cobalt ABC transporter permease [K16785]
  ychD (LG36_0258): Energy-coupling factor transporter ATP-binding protein EcfA [K16786; EC 7.-.-.-]
  ychE (LG36_0259): Energy-coupling factor transporter ATP-binding protein EcfA [K16787; EC 7.-.-.-]
  tagG (LG36_1411): Teichoic acid ABC transporter, permease protein [K09692]
  tagH (LG36_1412): Teichoic acid ABC transporter, ATP-binding protein [K09693; EC 7.5.2.4]
  nisE (LG36_0639): Nisin transport protein NisE [K20491]
  nisG (LG36_0640): Nisin transport protein NisG [K20492]
  nisF (LG36_0638): Nisin transport protein NisF [K20490]
  ysaB (LG36_1703): ABC transporter, permease and substrate binding protein [K19084]
  ysaC (LG36_1704): ABC transporter, ATP-binding protein [K19083]
  ftsX (LG36_1351): Cell division protein FtsX [K09811]
  ftsE (LG36_1352): Cell division ATP-binding protein FtsE [K09812]
  ynaD (LG36_1128): Multidrug resistance ABC transporter, ATP-binding and permease protein [K18889]
  ynaC (LG36_1129): ABC transporter ATP binding and permease protein [K18890]
  lmrA (LG36_0695): Multidrug resistance ABC transporter, ATP-binding and permease protein [K18104; EC 7.6.2.2]
  ydaG (LG36_0309): Multidrug resistance ABC transporter, ATP-binding and permease protein [K18891]
  ydbA (LG36_0310): Multidrug/protein/lipid ABC transporter, ATP-binding and permease protein [K18892]
  ycfI (LG36_0242): ABC transporter ATP binding protein [K18887]
  ycgAB (LG36_0243): Multidrug resistance ABC transporter, ATP-binding and permease protein [K18888]
  cydD (LG36_0691): Cytochrome D ABC transporter, ATP binding and permease protein [K16012]
  LG36_0690: Cytochrome D ABC transporter, ATP binding and permease protein [K16013]
  yjcA (LG36_1426): ABC transporter, ATP-binding protein [K19350]
